AGORA2 Streptococcus pneumoniae GA44452: Exchange/demand reaction
Organism: Streptococcus pneumoniae GA44452
157 reactions and 106 genes.

reaction | equation | compartment | EC | gene rule | PMID
Demand for ATP, Cytosolic | ATP + H2O => ADP + H+ + phosphate | cytosol | - | - | -
DNA replication | => DNA replication | cytosol | - | SPAR84_RS12215 and SPAR84_RS08260 and SPAR84_RS07445 and SPAR84_RS14285 and SPAR84_RS07455 and SPAR84_RS14290 and SPAR84_RS12210 and unknown gene and SPAR84_RS06995 and SPAR84_RS11605 and SPAR84_RS08840 and SPAR84_RS07525 and SPAR84_RS08860 and SPAR84_RS08040 and SPAR84_RS09360 and SPAR84_RS11475 and unknown gene and SPAR84_RS10645 and SPAR84_RS09440 and SPAR84_RS09225 and SPAR84_RS07950 and SPAR84_RS08450 and SPAR84_RS07210 | -
Protein biosynthesis | => Protein biosynthesis | cytosol | - | SPAR84_RS10335 and SPAR84_RS06410 and SPAR84_RS10655 and SPAR84_RS04570 and SPAR84_RS06250 and SPAR84_RS04505 and SPAR84_RS04515 and SPAR84_RS04540 and SPAR84_RS04620 and SPAR84_RS05600 and SPAR84_RS04580 and SPAR84_RS04625 and SPAR84_RS04810 and unknown gene and SPAR84_RS13650 and SPAR84_RS07040 and SPAR84_RS04555 and SPAR84_RS09835 and SPAR84_RS10650 and SPAR84_RS04805 and SPAR84_RS11600 and SPAR84_RS05595 and SPAR84_RS09970 and unknown gene and SPAR84_RS07115 and SPAR84_RS04595 and SPAR84_RS14210 and SPAR84_RS07360 and SPAR84_RS13445 and SPAR84_RS03885 and SPAR84_RS08570 and SPAR84_RS13400 and SPAR84_RS06765 and SPAR84_RS14140 and SPAR84_RS04605 and SPAR84_RS06195 and SPAR84_RS08575 and SPAR84_RS10105 and (SPAR84_RS08625 or SPAR84_RS13740 or SPAR84_RS13010) and SPAR84_RS06150 and SPAR84_RS13565 and SPAR84_RS11095 and SPAR84_RS04575 and SPAR84_RS10640 and SPAR84_RS04560 and unknown gene and SPAR84_RS04520 and SPAR84_RS08810 and SPAR84_RS04545 and SPAR84_RS04590 and SPAR84_RS11230 and SPAR84_RS11070 and SPAR84_RS04585 and SPAR84_RS05470 and SPAR84_RS04530 and SPAR84_RS09620 and SPAR84_RS09590 and SPAR84_RS13735 and SPAR84_RS04525 and SPAR84_RS04930 and SPAR84_RS04640 and SPAR84_RS04510 and SPAR84_RS04535 and SPAR84_RS10330 and unknown gene and SPAR84_RS04600 and SPAR84_RS04550 and SPAR84_RS13685 and SPAR84_RS14105 and SPAR84_RS08805 and SPAR84_RS12905 and SPAR84_RS05590 and SPAR84_RS04925 and SPAR84_RS04565 and SPAR84_RS05615 and SPAR84_RS09840 and SPAR84_RS04630 | -
RNA transcription | => RNA transcription | cytosol | - | SPAR84_RS09255 and SPAR84_RS12745 and SPAR84_RS13150 and SPAR84_RS12750 and SPAR84_RS07955 and unknown gene and SPAR84_RS06075 and SPAR84_RS04635 and SPAR84_RS09260 and SPAR84_RS07065 and unknown genes and SPAR84_RS09365 | -
Boundary reactions, cytosol, leaves the system: 5-deoxyribose; 5-Methylthio-D-ribose; Hydroquinone; Sodium; Ubiquinol-8; teichuronic acid (GlcA + GalNac, 45 repeating unit).
Boundary reactions, cytosol, both ways: 4,5-dihydroxy-2,3-pentanedione; Produced biomass; Peptidoglycan polymer (n-1 subunits).
Boundary reactions, extracellular space, both ways: meso-2,6-Diaminoheptanedioate; 4-Aminobenzoate; 4-Amino-5-hydroxymethyl-2-methylpyrimidine; 7-Aminoclonazepam; Tyr-194 of apo-glycogenin protein (primer for glycogen synthesis); Acetate; Acetaldehyde; N-acetyl-D-glucosamine; N-acetylneuraminate; Adenine; Adenosylcobalamin; L-alanine; L-alanyl-L-aspartate; L-alanyl-L-glutamine; L-alanyl-L-glutamate; L-alanylglycine; L-alanyl-L-histidine; L-alanyl-L-leucine; L-alanyl-L-threonine; 7-Amino Nitrozepam; L-arabinose; Arbutin; L-arginine; L-asparagine; L-aspartate; Biotin; calcium(2+); Cadmium; cellobiose; L-cysteinylglycine; Chloramphenicol; Chloride; Carbon dioxide; Co2+; Cu2+; L-cysteine; Clonazepam; Gemcitabine; 2,2-Difluorodeoxyuridine; Ethanol; formaldehyde; Fe2+; Fe3+; Folate; Formate; D-Fructose; D-Galactose; galactitol; D-Glucosamine; glycolaldehyde; D-glucose; D-glucuronate; L-glutamine; L-glutamate; Glycine; Glycyl-L-asparagine; Glycyl-L-aspartate; glycine betaine; Glycerol; Gly-Cys; Glycyl-L-glutamine; Glycyl-L-glutamate; glycogen, structure 2 (glycogenin-1,6-{7[1,4-Glc], 4[1,4-Glc]}); glycogen, structure 4 (glycogenin-1,6-{2[1,4-Glc], [1,4-Glc]}); glycogen, structure 5 (glycogenin-2[1,4-Glc]); Glycylleucine; Glycyl-L-methionine; Glycylphenylalanine; Glycylproline; Glycyl-L-tyrosine; proton; Water; Hydrogen sulfide; hyaluronan; hyaluronan degradation product 1; hyaluronan biosynthesis, precursor 1; Hg2+; L-histidine; L-isoleucine; Chicory inulin; potassium; Kestose (2 fru, 1 glc inulin-type fructo-oligosaccharide); Kestopentaose (4 fru, 1 glc inulin-type fructo-oligosaccharide); Kestotetraose (3 fru, 1 glc inulin-type fructo-oligosaccharide); L-lactate; Lactulose; Lactose; L-leucine; L-lysine; Maltose; Maltohexaose; maltotriose; D-Mannose; mannotriose (beta-1,4); D-Methionine; L-methionine; L-methionyl-L-alanine; L-methionine-R-sulfoxide; L-Methionine Sulfoxide; magnesium; Mn2+; D-Mannitol; Menaquinone 7; Sodium; Nicotinate; Nicotinamide; Nitrosochloramphenicol; Ammonium; NMN; Nitrate; Nitrazepam, Benzalin, Neozepam; O2; Ornithine; Lead; L-phenylalanine; Protoheme; hydrogenphosphate; (R)-Pantothenate; L-proline; Putrescine; Pyridoxine; Ubiquinone-8; Raffinose; Riboflavin; Salicin; D-glucitol; sulfate; Spermidine; Stachyose; Succinate; Sucrose; Thiamin; L-threonine; trimethylamine; Trimethylamine N-oxide; Trehalose; L-tryptophan; L-tyrosine; uracil; Urea; L-valine; Xanthine; aldehydo-D-xylose; Zinc.

Genes: SPAR84_RS12215, SPAR84_RS08260, SPAR84_RS07445, SPAR84_RS14285, SPAR84_RS07455, SPAR84_RS14290, SPAR84_RS12210, SPAR84_RS06995, SPAR84_RS11605, SPAR84_RS08840, SPAR84_RS07525, SPAR84_RS08860, SPAR84_RS08040, SPAR84_RS09360, SPAR84_RS11475, SPAR84_RS10645, SPAR84_RS09440, SPAR84_RS09225, SPAR84_RS07950, SPAR84_RS08450, SPAR84_RS07210, SPAR84_RS10335, SPAR84_RS06410, SPAR84_RS10655, SPAR84_RS04570, SPAR84_RS06250, SPAR84_RS04505, SPAR84_RS04515, SPAR84_RS04540, SPAR84_RS04620, SPAR84_RS05600, SPAR84_RS04580, SPAR84_RS04625, SPAR84_RS04810, SPAR84_RS13650, SPAR84_RS07040, SPAR84_RS04555, SPAR84_RS09835, SPAR84_RS10650, SPAR84_RS04805, SPAR84_RS11600, SPAR84_RS05595, SPAR84_RS09970, SPAR84_RS07115, SPAR84_RS04595, SPAR84_RS14210, SPAR84_RS07360, SPAR84_RS13445, SPAR84_RS03885, SPAR84_RS08570, SPAR84_RS13400, SPAR84_RS06765, SPAR84_RS14140, SPAR84_RS04605, SPAR84_RS06195, SPAR84_RS08575, SPAR84_RS10105, SPAR84_RS08625, SPAR84_RS13740, SPAR84_RS13010, SPAR84_RS06150, SPAR84_RS13565, SPAR84_RS11095, SPAR84_RS04575, SPAR84_RS10640, SPAR84_RS04560, SPAR84_RS04520, SPAR84_RS08810, SPAR84_RS04545, SPAR84_RS04590, SPAR84_RS11230, SPAR84_RS11070, SPAR84_RS04585, SPAR84_RS05470, SPAR84_RS04530, SPAR84_RS09620, SPAR84_RS09590, SPAR84_RS13735, SPAR84_RS04525, SPAR84_RS04930, SPAR84_RS04640, SPAR84_RS04510, SPAR84_RS04535, SPAR84_RS10330, SPAR84_RS04600, SPAR84_RS04550, SPAR84_RS13685, SPAR84_RS14105, SPAR84_RS08805, SPAR84_RS12905, SPAR84_RS05590, SPAR84_RS04925, SPAR84_RS04565, SPAR84_RS05615, SPAR84_RS09840, SPAR84_RS04630, SPAR84_RS09255, SPAR84_RS12745, SPAR84_RS13150, SPAR84_RS12750, SPAR84_RS07955, SPAR84_RS06075, SPAR84_RS04635, SPAR84_RS09260, SPAR84_RS07065, SPAR84_RS09365